Citric Acid Cycle in an organism or community that the file does not name
Subsystem of 4B03 (sirno/niche_expansion_data), a genome-scale metabolic model of an organism or community that the file does not name. It holds 10 reactions and 17 genes.
The model file names no subsystems; reactions are grouped by the subsystem or pathway that their identifiers have in BiGG, VMH, KEGG or MetaCyc, so a group may be only a fragment of its pathway.

1. Fumarase, EC 4.2.1.2
   Fumarate + H2O <-> L-Malate  (cytosol)
   Genes: SEED_fig_6666666_336698_peg_2701 or SEED_fig_6666666_336698_peg_3380

2. Malate dehydrogenase, EC 1.1.1.37
   L-Malate + NAD+ <-> H+ + NADH + Oxaloacetate  (cytosol)
   Genes: SEED_fig_6666666_336698_peg_1146

3. Citrate synthase, EC 2.3.3.3
   Acetyl-CoA + H2O + Oxaloacetate -> Citrate + CoA + H+  (cytosol)
   Genes: SEED_fig_6666666_336698_peg_2203

4. Aconitase, EC 4.2.1.3
   Citrate <-> Isocitrate  (cytosol)
   Genes: SEED_fig_6666666_336698_peg_3069 or SEED_fig_6666666_336698_peg_3195 or SEED_fig_6666666_336698_peg_3201

5. Aconitase (half-reaction B, Isocitrate hydro-lyase), EC 4.2.1.3
   Cis-Aconitate + H2O <-> Isocitrate  (cytosol)
   Genes: SEED_fig_6666666_336698_peg_3069 or SEED_fig_6666666_336698_peg_3195

6. Isocitrate dehydrogenase (NADP), EC 1.1.1.42
   Isocitrate + NADP+ <-> 2-Oxoglutarate + CO2 + NADPH  (cytosol)
   Genes: SEED_fig_6666666_336698_peg_232

7. 2-Oxogluterate dehydrogenase, EC 2.3.1.61
   2-Oxoglutarate + CoA + NAD+ -> CO2 + NADH + Succinyl-CoA  (cytosol)
   Genes: (SEED_fig_6666666_336698_peg_167 and SEED_fig_6666666_336698_peg_2993) or (SEED_fig_6666666_336698_peg_166 and SEED_fig_6666666_336698_peg_167 and SEED_fig_6666666_336698_peg_2993)

8. Succinyl-CoA synthetase (ADP-forming), EC 6.2.1.5
   ATP + CoA + Succinate <-> ADP + Phosphate + Succinyl-CoA  (cytosol)
   Genes: SEED_fig_6666666_336698_peg_164 and SEED_fig_6666666_336698_peg_165

9. Aconitase (half-reaction A, Citrate hydro-lyase), EC 4.2.1.3
   Citrate <-> Cis-Aconitate + H2O  (cytosol)
   Genes: SEED_fig_6666666_336698_peg_3069 or SEED_fig_6666666_336698_peg_3195

10. Succinate dehydrogenase, EC 1.3.5.1
   FADH2 + Fumarate -> FAD + Succinate  (cytosol)
   Genes: SEED_fig_6666666_336698_peg_2204 or (SEED_fig_6666666_336698_peg_2204 and SEED_fig_6666666_336698_peg_2205 and SEED_fig_6666666_336698_peg_2206 and SEED_fig_6666666_336698_peg_2207)